Microbial metabolism in diverse environments - Propionibacterium australiense (part 2 of 2)
KEGG pathway paus01120
Organism: Propionibacterium australiense (Prokaryotes > Bacteria > Actinomycetota > Propionibacterium)
Derived from the reference map by orthology, which does not show that the pathway is active here.

[Further reactions]
- 5,10-Methylenetetrahydrofolate <=> 5-Methyltetrahydrofolate. 5-Methyltetrahydrofolate + NAD+ <=> 5,10-Methylenetetrahydrofolate + NADH + H+ (R07168, EC 1.5.1.54). Catalysed by methylenetetrahydrofolate reductase (NADH): metF (NCTC13651_01886).
- (2R)-3-Sulfolactate <=> 3-Sulfopyruvate. (2R)-3-Sulfolactate + NAD+ <=> 3-Sulfopyruvate + NADH + H+ (R07136, EC 1.1.1.37). Catalysed by malate dehydrogenase: mdh_2.
- L-Aspartate <=> 4-Phospho-L-aspartate. ATP + L-Aspartate <=> ADP + 4-Phospho-L-aspartate (R00480, EC 2.7.2.4). Catalysed by aspartate kinase: lysC (NCTC13651_00427).
- 4-Phospho-L-aspartate <=> L-Aspartate 4-semialdehyde. L-Aspartate 4-semialdehyde + Orthophosphate + NADP+ <=> 4-Phospho-L-aspartate + NADPH + H+ (R02291, EC 1.2.1.11). Catalysed by aspartate-semialdehyde dehydrogenase: asd (NCTC13651_00525).
- D-Galacturonate <=> D-Tagaturonate (R01983, EC 5.3.1.12). Catalysed by glucuronate isomerase: uxaC (NCTC13651_01575).
- 2-Dehydro-3-deoxy-D-gluconate <=> 2-Dehydro-3-deoxy-6-phospho-D-gluconate. ATP + 2-Dehydro-3-deoxy-D-gluconate <=> ADP + 2-Dehydro-3-deoxy-6-phospho-D-gluconate (R01541, EC 2.7.1.45). Catalysed by 2-dehydro-3-deoxygluconokinase: NCTC13651_01085.
- 3-Oxopropanoate <=> Acetyl-CoA. 3-Oxopropanoate + CoA + NAD+ <=> Acetyl-CoA + CO2 + NADH + H+ (R00705, EC 1.2.1.18, 1.2.1.27). Catalysed by malonate-semialdehyde dehydrogenase (acetylating) / methylmalonate-semialdehyde dehydrogenase: iolA (NCTC13651_00487), mmsA (NCTC13651_01389).
- 3-Oxopropanoate <=> Acetyl-CoA. 3-Oxopropanoate + CoA + NADP+ <=> Acetyl-CoA + CO2 + NADPH + H+ (R00706, EC 1.2.1.18). Catalysed by malonate-semialdehyde dehydrogenase (acetylating) / methylmalonate-semialdehyde dehydrogenase: iolA, mmsA.
- 2-Oxo-2,3-dihydrofuran-5-acetate <=> 3-Oxoadipate. 2-Oxo-2,3-dihydrofuran-5-acetate + H2O <=> 3-Oxoadipate (R02991, EC 3.1.1.24). Catalysed by 3-oxoadipate enol-lactonase: catD (NCTC13651_02177).
- (Z)-But-2-ene-1,2,3-tricarboxylate <=> (2S,3R)-3-Hydroxybutane-1,2,3-tricarboxylate. (2S,3R)-3-Hydroxybutane-1,2,3-tricarboxylate <=> (Z)-But-2-ene-1,2,3-tricarboxylate + H2O (R04425, EC 4.2.1.99). Catalysed by aconitate hydratase A / 2-methylisocitrate dehydratase: acnA.
- Acetaldehyde <=> Acetate. Acetaldehyde + NAD+ + H2O <=> Acetate + NADH + H+ (R00710, EC 1.2.1.3). Catalysed by aldehyde dehydrogenase (NAD+): aldA (NCTC13651_02003).
- Ethylene glycol <=> Glycolaldehyde. Ethylene glycol + NAD+ <=> Glycolaldehyde + NADH + H+ (R01781, EC 1.1.1.77). Catalysed by lactaldehyde reductase: fucO (NCTC13651_02019).
- Succinate <=> Succinyl-CoA. Succinyl-CoA + Acetate <=> Acetyl-CoA + Succinate (R10343, EC 2.8.3.18). Catalysed by succinyl-CoA:acetate CoA-transferase: scpC_2 (NCTC13651_02585).
- Pyruvate <=> Phosphoenolpyruvate. ATP + Pyruvate <=> ADP + Phosphoenolpyruvate (R00200, EC 2.7.1.40). Catalysed by pyruvate kinase: pyk (NCTC13651_01860).
- Pyruvate <=> Acetyl-CoA. Pyruvate + CoA + NAD+ <=> Acetyl-CoA + CO2 + NADH + H+ (R00209, EC 1.2.1.104). Catalysed by pyruvate dehydrogenase E1 component: aceE (NCTC13651_01087); dihydrolipoyl dehydrogenase: lpd (NCTC13651_01228); pyruvate dehydrogenase E2 component (dihydrolipoyllysine-residue acetyltransferase): dlaT (NCTC13651_00757).
- Pyruvate <=> Acetyl-CoA. Acetyl-CoA + Formate <=> CoA + Pyruvate (R00212, EC 2.3.1.54). Catalysed by formate C-acetyltransferase: pflB_2 (NCTC13651_02057).
- Succinate semialdehyde <=> Succinate. Succinate semialdehyde + NAD+ + H2O <=> Succinate + NADH + H+ (R00713, EC 1.2.1.16). Catalysed by succinate-semialdehyde dehydrogenase / glutarate-semialdehyde dehydrogenase: gabD.
- Succinate semialdehyde <=> Succinate. Succinate semialdehyde + NADP+ + H2O <=> Succinate + NADPH + H+ (R00714, EC 1.2.1.16, 1.2.1.79). Catalysed by succinate-semialdehyde dehydrogenase / glutarate-semialdehyde dehydrogenase: gabD.
- (S)-3-Hydroxybutanoyl-CoA <=> Acetoacetyl-CoA. (S)-3-Hydroxybutanoyl-CoA + NADP+ <=> Acetoacetyl-CoA + NADPH + H+ (R01976, EC 1.1.1.157). Catalysed by 3-hydroxybutyryl-CoA dehydrogenase: paaH.
- 2-Oxoglutarate <=> Succinyl-CoA. 2-Oxoglutarate + CoA + NAD+ <=> Succinyl-CoA + CO2 + NADH + H+ (R08549, EC 1.2.1.105). Catalysed by dihydrolipoyl dehydrogenase: lpd.
- L-Glutamate <=> 4-Aminobutanoate. L-Glutamate <=> 4-Aminobutanoate + CO2 (R00261, EC 4.1.1.15). Catalysed by glutamate decarboxylase: gadB (NCTC13651_02548).
- L-Glutamate <=> L-Glutamyl-tRNA(Glu). tRNA(Glu) + L-Glutamate + ATP <=> L-Glutamyl-tRNA(Glu) + Diphosphate + AMP (R05578, EC 6.1.1.17). Catalysed by glutamyl-tRNA synthetase: gluQ (NCTC13651_00897), gltX (NCTC13651_01911).
- L-Glutamyl-tRNA(Glu) <=> (S)-4-Amino-5-oxopentanoate. L-Glutamyl-tRNA(Glu) + NADPH + H+ <=> (S)-4-Amino-5-oxopentanoate + tRNA(Glu) + NADP+ (R04109, EC 1.2.1.70). Catalysed by glutamyl-tRNA reductase: hemA (NCTC13651_02441).
- (S)-4-Amino-5-oxopentanoate <=> 5-Aminolevulinate. 5-Aminolevulinate <=> (S)-4-Amino-5-oxopentanoate (R02272, EC 5.4.3.8). Catalysed by glutamate-1-semialdehyde 2,1-aminomutase: hemL (NCTC13651_02434).
- 5-Aminolevulinate <=> Porphobilinogen. 2 5-Aminolevulinate <=> Porphobilinogen + 2 H2O (R00036, EC 4.2.1.24). Catalysed by porphobilinogen synthase: hemB (NCTC13651_02435).
- Porphobilinogen <=> Hydroxymethylbilane. 4 Porphobilinogen + H2O <=> Hydroxymethylbilane + 4 Ammonia (R00084, EC 2.5.1.61). Catalysed by hydroxymethylbilane synthase: hemC (NCTC13651_02440).
- Hydroxymethylbilane <=> Uroporphyrinogen III. Hydroxymethylbilane <=> Uroporphyrinogen III + H2O (R03165, EC 4.2.1.75). Catalysed by uroporphyrinogen III methyltransferase / synthase: cysG_1 (NCTC13651_00534).
- Uroporphyrinogen III <=> Precorrin 2. 2 S-Adenosyl-L-methionine + Uroporphyrinogen III <=> 2 S-Adenosyl-L-homocysteine + Precorrin 2 (R03194, EC 2.1.1.107). Catalysed by uroporphyrin-III C-methyltransferase: cysG_2 (NCTC13651_02555); uroporphyrinogen III methyltransferase / synthase: cysG_1.
- 3-Phospho-D-glycerate <=> 3-Phosphonooxypyruvate. 3-Phospho-D-glycerate + NAD+ <=> 3-Phosphonooxypyruvate + NADH + H+ (R01513, EC 1.1.1.95). Catalysed by D-3-phosphoglycerate dehydrogenase / 2-oxoglutarate reductase: serA_1 (NCTC13651_01158), serA_2 (NCTC13651_01600).
- D-Fructose 6-phosphate <=> D-Fructose 1,6-bisphosphate. Diphosphate + D-Fructose 6-phosphate <=> Orthophosphate + D-Fructose 1,6-bisphosphate (R00764, EC 2.7.1.90). Catalysed by diphosphate-dependent phosphofructokinase: pfp (NCTC13651_01415); ATP-dependent phosphofructokinase / diphosphate-dependent phosphofructokinase: pfkA_2.
- D-Ribose 5-phosphate <=> 5-Phospho-alpha-D-ribose 1-diphosphate. ATP + D-Ribose 5-phosphate <=> AMP + 5-Phospho-alpha-D-ribose 1-diphosphate (R01049, EC 2.7.6.1). Catalysed by ribose-phosphate pyrophosphokinase: prs_1 (NCTC13651_00190), prs_2 (NCTC13651_00556).
- L-Serine <=> O-Acetyl-L-serine. L-Serine + Acetyl-CoA <=> O-Acetyl-L-serine + CoA (R00586, EC 2.3.1.30). Catalysed by serine O-acetyltransferase: cysE (NCTC13651_00037).
- Hydrogen sulfide + O-Acetyl-L-serine <=> Acetate + L-Cysteine. O-Acetyl-L-serine + Hydrogen sulfide <=> L-Cysteine + Acetate (R00897, EC 2.5.1.47). Catalysed by cysteine synthase: cysK1_1 (NCTC13651_00649), cysK1_2 (NCTC13651_00847).
- L-Serine <=> 5,10-Methylenetetrahydromethanopterin. L-Serine + 5,6,7,8-Tetrahydromethanopterin <=> 5,10-Methylenetetrahydromethanopterin + Glycine + H2O (R09099, EC 2.1.2.1). Catalysed by glycine hydroxymethyltransferase: glyA_1.
- 2-Phospho-D-glycerate <=> 3-Phospho-D-glycerate (R01518, EC 5.4.2.11). Catalysed by 2,3-bisphosphoglycerate-dependent phosphoglycerate mutase: NCTC13651_00127, gpmA_4 (NCTC13651_02400).
- alpha-D-Glucose 6-phosphate <=> beta-D-Fructose 6-phosphate (R02740, EC 5.3.1.9). Catalysed by glucose-6-phosphate isomerase: pgi.
- 3-Hydroxybenzaldehyde <=> 3-Hydroxybenzoate. 3-Hydroxybenzaldehyde + NAD+ + H2O <=> 3-Hydroxybenzoate + NADH + H+ (R07667, EC 1.2.1.28). Catalysed by benzaldehyde dehydrogenase (NAD): xylC.
- 4-Hydroxybenzaldehyde <=> 4-Hydroxybenzoate. 4-Hydroxybenzaldehyde + NAD+ + H2O <=> 4-Hydroxybenzoate + NADH + H+ (R01293, EC 1.2.1.28). Catalysed by benzaldehyde dehydrogenase (NAD): xylC.
- 2-Dehydro-3-deoxy-D-gluconate <=> (4S)-4,6-Dihydroxy-2,5-dioxohexanoate. 2-Dehydro-3-deoxy-D-gluconate + NAD+ <=> (4S)-4,6-Dihydroxy-2,5-dioxohexanoate + NADH + H+ (R01542, EC 1.1.1.127). Catalysed by 2-dehydro-3-deoxy-D-gluconate 5-dehydrogenase: kduD_1 (NCTC13651_02134), kduD_2 (NCTC13651_02470).
- L-Aspartate 4-semialdehyde <=> (2S,4S)-4-Hydroxy-2,3,4,5-tetrahydrodipicolinate. L-Aspartate 4-semialdehyde + Pyruvate <=> (2S,4S)-4-Hydroxy-2,3,4,5-tetrahydrodipicolinate + H2O (R10147, EC 4.3.3.7). Catalysed by 4-hydroxy-tetrahydrodipicolinate synthase: dapA_1 (NCTC13651_00673), dapA_2 (NCTC13651_01424).
- Ammonia <=> L-Glutamine. ATP + L-Glutamate + Ammonia <=> ADP + Orthophosphate + L-Glutamine (R00253, EC 6.3.1.2). Catalysed by glutamine synthetase: glnA_1 (NCTC13651_00705), glnA_2 (NCTC13651_00712).
- O-Succinyl-L-homoserine + Hydrogen sulfide <=> L-Homocysteine + Succinate (R01288, EC 2.5.1.48). Catalysed by cystathionine gamma-synthase: metB (NCTC13651_02336).
- Thiosulfate <=> Sulfite. Thiosulfate + Cyanide ion <=> Sulfite + Thiocyanate (R01931, EC 2.8.1.1). Catalysed by thiosulfate/3-mercaptopyruvate sulfurtransferase: sseA (NCTC13651_02517).
- UDP-glucose <=> UDP-glucuronate. UDP-glucose + H2O + 2 NAD+ <=> UDP-glucuronate + 2 NADH + 2 H+ (R00286, EC 1.1.1.22). Catalysed by UDPglucose 6-dehydrogenase: tuaD (NCTC13651_02662).
- O-Phospho-L-serine <=> L-Serine. O-Phospho-L-serine + H2O <=> L-Serine + Orthophosphate (R00582, EC 3.1.3.3). Catalysed by phosphoserine / homoserine phosphotransferase: NCTC13651_01174.
- D-Fructose 1-phosphate <=> Glycerone phosphate. D-Fructose 1-phosphate <=> Glycerone phosphate + D-Glyceraldehyde (R02568, EC 4.1.2.13). Catalysed by fructose-bisphosphate aldolase, class I: fda; fructose-bisphosphate aldolase, class II: fba_1, fba_2, fba_3.
- alpha-D-Glucose <=> beta-D-Glucose (R01602, EC 5.1.3.3). Catalysed by aldose 1-epimerase: galM (NCTC13651_00477).
- D-Glucono-1,5-lactone <=> D-Gluconic acid. D-Glucono-1,5-lactone + H2O <=> D-Gluconic acid (R01519, EC 3.1.1.17). Catalysed by gluconolactonase: gnl (NCTC13651_02063).
- beta-D-Glucose <=> beta-D-Glucose 6-phosphate. Polyphosphate + beta-D-Glucose <=> Polyphosphate + beta-D-Glucose 6-phosphate (R02187, EC 2.7.1.63). Catalysed by polyphosphate glucokinase: ppgK (NCTC13651_02628).
- alpha-D-Glucose <=> alpha-D-Glucose 6-phosphate. Polyphosphate + alpha-D-Glucose <=> Polyphosphate + alpha-D-Glucose 6-phosphate (R02189, EC 2.7.1.63). Catalysed by polyphosphate glucokinase: ppgK.
- D-Glucose 1-phosphate <=> alpha-D-Glucose 6-phosphate (R00959, EC 5.4.2.2). Catalysed by phosphoglucomutase: pgm (NCTC13651_01204).
- Butanal <=> Butanoyl-CoA. Butanal + CoA + NAD+ <=> Butanoyl-CoA + NADH + H+ (R01172, EC 1.2.1.10). Catalysed by acetaldehyde dehydrogenase (acetylating): adhE_1.
- myo-Inositol <=> 2,4,6/3,5-Pentahydroxycyclohexanone. myo-Inositol + NAD+ <=> 2,4,6/3,5-Pentahydroxycyclohexanone + NADH + H+ (R01183, EC 1.1.1.18). Catalysed by myo-inositol 2-dehydrogenase / D-chiro-inositol 1-dehydrogenase: iolG_1 (NCTC13651_00436), iolG_2 (NCTC13651_00495), iolG_3 (NCTC13651_01381), idhA (NCTC13651_01394).
- 2,4,6/3,5-Pentahydroxycyclohexanone <=> 3D-3,5/4-Trihydroxycyclohexane-1,2-dione. 2,4,6/3,5-Pentahydroxycyclohexanone <=> 3D-3,5/4-Trihydroxycyclohexane-1,2-dione + H2O (R02782, EC 4.2.1.44). Catalysed by inosose dehydratase: iolE_1 (NCTC13651_00718), iolE_2 (NCTC13651_00719), iolE_3 (NCTC13651_01380), iolE_4 (NCTC13651_01404).
- 3D-3,5/4-Trihydroxycyclohexane-1,2-dione <=> 5-Deoxy-D-glucuronate. 3D-3,5/4-Trihydroxycyclohexane-1,2-dione + H2O <=> 5-Deoxy-D-glucuronate (R08603, EC 3.7.1.22). Catalysed by 3D-(3,5/4)-trihydroxycyclohexane-1,2-dione acylhydrolase (decyclizing): iolD (NCTC13651_01388).
- 5-Deoxy-D-glucuronate <=> 2-Deoxy-5-keto-D-gluconic acid (R08503, EC 5.3.1.30). Catalysed by 5-deoxy-glucuronate isomerase: iolB (NCTC13651_01387).
- 2-Deoxy-5-keto-D-gluconic acid <=> 2-Deoxy-5-keto-D-gluconic acid 6-phosphate. 2-Deoxy-5-keto-D-gluconic acid + ATP <=> 2-Deoxy-5-keto-D-gluconic acid 6-phosphate + ADP (R05661, EC 2.7.1.92). Catalysed by 5-dehydro-2-deoxygluconokinase: iolC_4 (NCTC13651_01385).
- Benzoyl phosphate <=> Benzoate. Benzoyl phosphate + H2O <=> Benzoate + Orthophosphate (R01421, EC 3.6.1.7). Catalysed by acylphosphatase: acyP (NCTC13651_00044).
- D-Glucuronate <=> D-Fructuronate (R01482, EC 5.3.1.12). Catalysed by glucuronate isomerase: uxaC.
- L-Homoserine <=> O-Phospho-L-homoserine. ATP + L-Homoserine <=> ADP + O-Phospho-L-homoserine (R01771, EC 2.7.1.39). Catalysed by phosphoserine / homoserine phosphotransferase: NCTC13651_01174.
- O-Phospho-L-homoserine <=> L-Threonine. O-Phospho-L-homoserine + H2O <=> L-Threonine + Orthophosphate (R01466, EC 4.2.3.1). Catalysed by threonine synthase: thrC_1 (NCTC13651_00706), thrC_2 (NCTC13651_01559).
- L-Threonine <=> Glycine. L-Threonine <=> Glycine + Acetaldehyde (R00751, EC 4.1.2.48). Catalysed by threonine aldolase: ltaE (NCTC13651_00885).
- L-Homoserine <=> L-Aspartate 4-semialdehyde. L-Homoserine + NAD+ <=> L-Aspartate 4-semialdehyde + NADH + H+ (R01773, EC 1.1.1.3). Catalysed by homoserine dehydrogenase: hom (NCTC13651_01173).
- L-Homoserine <=> L-Aspartate 4-semialdehyde. L-Homoserine + NADP+ <=> L-Aspartate 4-semialdehyde + NADPH + H+ (R01775, EC 1.1.1.3). Catalysed by homoserine dehydrogenase: hom.
- L-Homoserine <=> O-Succinyl-L-homoserine. Succinyl-CoA + L-Homoserine <=> CoA + O-Succinyl-L-homoserine (R01777, EC 2.3.1.46). Catalysed by homoserine O-acetyltransferase/O-succinyltransferase: metX (NCTC13651_01237).
- (S)-Lactate <=> Pyruvate. (S)-Lactate + NAD+ <=> Pyruvate + NADH + H+ (R00703, EC 1.1.1.27). Catalysed by L-lactate dehydrogenase: ldh2 (NCTC13651_02604).
- L-Rhamnonate <=> 2-Dehydro-3-deoxy-L-rhamnonate. L-Rhamnonate <=> 2-Dehydro-3-deoxy-L-rhamnonate + H2O (R03774, EC 4.2.1.90). Catalysed by L-rhamnonate dehydratase: rhmD (NCTC13651_02074).
- 2-Dehydro-3-deoxy-L-rhamnonate <=> (S)-Lactaldehyde. 2-Dehydro-3-deoxy-L-rhamnonate <=> (S)-Lactaldehyde + Pyruvate (R02261, EC 4.1.2.53). Catalysed by 2-dehydro-3-deoxy-L-rhamnonate aldolase: rhmA (NCTC13651_02073).
- D-Mannonate <=> D-Fructuronate. D-Mannonate + NAD+ <=> D-Fructuronate + NADH + H+ (R02454, EC 1.1.1.57). Catalysed by fructuronate reductase: mtlK (NCTC13651_02289).
- epsilon-Caprolactone <=> 6-Hydroxyhexanoic acid. epsilon-Caprolactone + H2O <=> 6-Hydroxyhexanoic acid (R03751, EC 3.1.1.17). Catalysed by gluconolactonase: gnl.
- N-Succinyl-LL-2,6-diaminoheptanedioate <=> LL-2,6-Diaminoheptanedioate. N-Succinyl-LL-2,6-diaminoheptanedioate + H2O <=> Succinate + LL-2,6-Diaminoheptanedioate (R02734, EC 3.5.1.18). Catalysed by succinyl-diaminopimelate desuccinylase: dapE_1 (NCTC13651_00666).
- LL-2,6-Diaminoheptanedioate <=> meso-2,6-Diaminoheptanedioate (R02735, EC 5.1.1.7). Catalysed by diaminopimelate epimerase: dapF (NCTC13651_01662).
- meso-2,6-Diaminoheptanedioate <=> L-Lysine. meso-2,6-Diaminoheptanedioate <=> L-Lysine + CO2 (R00451, EC 4.1.1.20). Catalysed by diaminopimelate decarboxylase: lysA (NCTC13651_01172).
- L-Fuculose 1-phosphate <=> (S)-Lactaldehyde + Glycerone phosphate. L-Fuculose 1-phosphate <=> Glycerone phosphate + (S)-Lactaldehyde (R02262, EC 4.1.2.17). Catalysed by L-fuculose-phosphate aldolase: fucA (NCTC13651_02350).
- D-Fructose <=> D-Fructose 1-phosphate. Protein N(pi)-phospho-L-histidine + D-Fructose <=> Protein histidine + D-Fructose 1-phosphate (R03232, EC 2.7.1.202). Catalysed by fructose PTS system EIIBC or EIIC component: fruA (NCTC13651_02527).
- 2-Carboxy-2,5-dihydro-5-oxofuran-2-acetate <=> 2-Oxo-2,3-dihydrofuran-5-acetate. 2-Carboxy-2,5-dihydro-5-oxofuran-2-acetate <=> 2-Oxo-2,3-dihydrofuran-5-acetate + CO2 (R03470, EC 4.1.1.44). Catalysed by 4-carboxymuconolactone decarboxylase: NCTC13651_00879.
- D-Allose 6-phosphate <=> D-Allulose 6-phosphate (R09030, EC 5.3.1.6). Catalysed by ribose 5-phosphate isomerase B: rpiB_1, rpiB_2.
- O-Phospho-L-serine <=> 3-Phosphonooxypyruvate. O-Phospho-L-serine + 2-Oxoglutarate <=> 3-Phosphonooxypyruvate + L-Glutamate (R04173, EC 2.6.1.52). Catalysed by phosphoserine aminotransferase: serC (NCTC13651_02206).
- 2,3,4,5-Tetrahydrodipicolinate <=> (2S,4S)-4-Hydroxy-2,3,4,5-tetrahydrodipicolinate. 2,3,4,5-Tetrahydrodipicolinate + NAD+ + H2O <=> (2S,4S)-4-Hydroxy-2,3,4,5-tetrahydrodipicolinate + NADH + H+ (R04198, EC 1.17.1.8). Catalysed by 4-hydroxy-tetrahydrodipicolinate reductase: dapB (NCTC13651_01740).
- 2,3,4,5-Tetrahydrodipicolinate <=> (2S,4S)-4-Hydroxy-2,3,4,5-tetrahydrodipicolinate. 2,3,4,5-Tetrahydrodipicolinate + NADP+ + H2O <=> (2S,4S)-4-Hydroxy-2,3,4,5-tetrahydrodipicolinate + NADPH + H+ (R04199, EC 1.17.1.8). Catalysed by 4-hydroxy-tetrahydrodipicolinate reductase: dapB.
- 2,3,4,5-Tetrahydrodipicolinate <=> N-Succinyl-2-L-amino-6-oxoheptanedioate. Succinyl-CoA + 2,3,4,5-Tetrahydrodipicolinate + H2O <=> CoA + N-Succinyl-2-L-amino-6-oxoheptanedioate (R04365, EC 2.3.1.117). Catalysed by 2,3,4,5-tetrahydropyridine-2,6-dicarboxylate N-succinyltransferase: dapD (NCTC13651_00665).
- N-Succinyl-LL-2,6-diaminoheptanedioate <=> N-Succinyl-2-L-amino-6-oxoheptanedioate. N-Succinyl-LL-2,6-diaminoheptanedioate + 2-Oxoglutarate <=> N-Succinyl-2-L-amino-6-oxoheptanedioate + L-Glutamate (R04475, EC 2.6.1.17). Catalysed by acetylornithine/N-succinyldiaminopimelate aminotransferase: argD (NCTC13651_02226).
- Chloroacetaldehyde <=> Chloroacetic acid. Chloroacetaldehyde + NAD+ + H2O <=> Chloroacetic acid + NADH + H+ (R05286, EC 1.2.1.3). Catalysed by aldehyde dehydrogenase (NAD+): aldA.
- trans-3-Chloroallyl aldehyde <=> trans-3-Chloroacrylic acid. trans-3-Chloroallyl aldehyde + H2O <=> trans-3-Chloroacrylic acid + 2 H+ (R05237, EC 1.2.1.3). Catalysed by aldehyde dehydrogenase (NAD+): aldA.
- cis-3-Chloroallyl aldehyde <=> cis-3-Chloroacrylic acid. cis-3-Chloroallyl aldehyde + H2O <=> cis-3-Chloroacrylic acid + 2 H+ (R05238, EC 1.2.1.3). Catalysed by aldehyde dehydrogenase (NAD+): aldA.
- D-Mannonate <=> 2-Dehydro-3-deoxy-D-gluconate. D-Mannonate <=> 2-Dehydro-3-deoxy-D-gluconate + H2O (R05606, EC 4.2.1.8). Catalysed by mannonate dehydratase: rspA (NCTC13651_00394).
- L-Fuconate <=> 2-Dehydro-3-deoxy-L-fuconate. L-Fuconate <=> 2-Dehydro-3-deoxy-L-fuconate + H2O (R03688, EC 4.2.1.68). Catalysed by L-fuconate dehydratase: mdlA_2 (NCTC13651_02466).
- 1D-chiro-Inositol <=> 1-Keto-D-chiro-inositol. 1D-chiro-Inositol + NAD+ <=> 1-Keto-D-chiro-inositol + NADH + H+ (R09951, EC 1.1.1.369). Catalysed by myo-inositol 2-dehydrogenase / D-chiro-inositol 1-dehydrogenase: iolG_1, iolG_2, iolG_3, idhA.
- Methanesulfonic acid <=> Sulfite. Methanesulfonic acid + Reduced FMN + Oxygen <=> FMN + Sulfite + H2O + Formaldehyde (R10206, EC 1.14.14.34, 1.14.14.5). Catalysed by FMN reductase: ssuE (NCTC13651_01799).

[Modules complete in this genome]
- Formaldehyde assimilation, ribulose monophosphate pathway (M00345)
- Pentose phosphate pathway, oxidative phase, glucose-6P => ribulose-5P (M00006)
- Pentose phosphate pathway, non-oxidative phase, fructose-6P => ribose-5P (M00007)
- Dissimilatory nitrate reduction, nitrate => ammonia (M00530)
- Phosphate acetyltransferase-acetate kinase pathway, acetyl-CoA => acetate (M00579)
